Glyoxylate and dicarboxylate metabolism - Prochlorococcus marinus subsp. marinus CCMP1375
KEGG pathway pma00630
Organism: Prochlorococcus marinus subsp. marinus CCMP1375 (Prokaryotes > Bacteria > Cyanobacteriota > Prochlorococcus)
Genes are placed on KEGG's reference pathway by orthology. The organism may not use every step.
Class: Metabolism > Carbohydrate metabolism

[Photorespiration (module M00532, partly present)]
(1) D-Ribulose 1,5-bisphosphate => 2-Phosphoglycolate + 3-Phospho-D-glycerate. D-Ribulose 1,5-bisphosphate + Oxygen <=> 3-Phospho-D-glycerate + 2-Phosphoglycolate (R03140, EC 4.1.1.39). Catalysed by ribulose-bisphosphate carboxylase large chain: rbcL (Pro_0551); ribulose-bisphosphate carboxylase small chain: rbcS (Pro_0552).
(2) 2-Phosphoglycolate => Glycolate. 2-Phosphoglycolate + H2O <=> Glycolate + Orthophosphate (R01334, EC 3.1.3.18). Catalysed by phosphoglycolate phosphatase: gph (Pro_0350).
(3) Glycolate + Oxygen <=> Glyoxylate + Hydrogen peroxide. Reaction R00475. No gene is listed for this step.
(4) Hydrogen peroxide => Oxygen. Reaction R00009. No gene is listed for this step.
(5) From the product of step 3: Glyoxylate + L-Glutamate => 2-Oxoglutarate + Glycine. Glycine + 2-Oxoglutarate <=> Glyoxylate + L-Glutamate (R00372, EC 2.6.1.44). Catalysed by alanine-glyoxylate transaminase / serine-glyoxylate transaminase / serine-pyruvate transaminase: Pro_1037.
* Alternative to step 5: Glyoxylate => Glycine. L-Alanine + Glyoxylate <=> Pyruvate + Glycine (R00369, EC 2.6.1.44). Catalysed by alanine-glyoxylate transaminase / serine-glyoxylate transaminase / serine-pyruvate transaminase: Pro_1037.
(6) Glycine => L-Serine. 5,10-Methylenetetrahydrofolate + Glycine + H2O <=> Tetrahydrofolate + L-Serine (R00945, EC 2.1.2.1). Catalysed by glycine hydroxymethyltransferase: glyA (Pro_0290).
(7) L-Serine + Glyoxylate <=> Hydroxypyruvate + Glycine (R00588, EC 2.6.1.45). Catalysed by alanine-glyoxylate transaminase / serine-glyoxylate transaminase / serine-pyruvate transaminase: Pro_1037.
(8) Hydroxypyruvate => D-Glycerate. Reaction R01388 or R01392. No gene is listed for this step.
(9) D-Glycerate => 3-Phospho-D-glycerate. ATP + D-Glycerate <=> ADP + 3-Phospho-D-glycerate (R01514, EC 2.7.1.31). Catalysed by D-glycerate 3-kinase: Pro_0730.
(10) From the product of step 7: Glycine => Ammonia. Glycine + Tetrahydrofolate + NAD+ <=> 5,10-Methylenetetrahydrofolate + Ammonia + CO2 + NADH + H+ (R01221, EC 1.4.1.27). Catalysed by glycine cleavage system P protein (glycine dehydrogenase): gcvP (Pro_1829); dihydrolipoyl dehydrogenase: lpd (Pro_1372); glycine cleavage system T protein (aminomethyltransferase): gcvT (Pro_1851); glycine cleavage system H protein: gcvH (Pro_1830).

[Further reactions]
* Acetyl-CoA + Oxaloacetate <=> Citrate. Citrate + CoA <=> Acetyl-CoA + H2O + Oxaloacetate (R00351, EC 2.3.3.5). Catalysed by 2-methylcitrate synthase: gltA (Pro_0185).
* Citrate <=> cis-Aconitate. Citrate <=> cis-Aconitate + H2O (R01325, EC 4.2.1.3). Catalysed by aconitate hydratase 2 / 2-methylisocitrate dehydratase: acnB (Pro_1866).
* cis-Aconitate <=> Isocitrate. Isocitrate <=> cis-Aconitate + H2O (R01900, EC 4.2.1.3). Catalysed by aconitate hydratase 2 / 2-methylisocitrate dehydratase: acnB.
* L-Glutamate => L-Glutamine. ATP + L-Glutamate + Ammonia <=> ADP + Orthophosphate + L-Glutamine (R00253, EC 6.3.1.2). Catalysed by glutamine synthetase: glnA (Pro_1038).
* L-Glutamine + 2-Oxoglutarate => L-Glutamate. 2 L-Glutamate + 2 Oxidized ferredoxin <=> L-Glutamine + 2-Oxoglutarate + 2 Reduced ferredoxin + 2 H+ (R00021, EC 1.4.7.1). Catalysed by glutamate synthase (ferredoxin): glsF (Pro_1668).
* Acetate => Acetyl-CoA. ATP + Acetate + CoA <=> AMP + Diphosphate + Acetyl-CoA (R00235, EC 6.2.1.1). Catalysed by acetyl-CoA synthetase: acs (Pro_1041).
* 4-Hydroxy-2-oxoglutarate <=> Pyruvate + Glyoxylate (R00470, EC 4.1.3.42). Catalysed by 2-dehydro-3-deoxyphosphogluconate aldolase / (4S)-4-hydroxy-2-oxoglutarate aldolase: eda (Pro_0254).

[Compounds on the reference map, across all species]
Oxygen; CO2; Ammonia; Pyruvate; Acetyl-CoA; L-Glutamate; 2-Oxoglutarate; Hydrogen peroxide; Acetate; Oxaloacetate; Glycine; Succinate; Glyoxylate; Formate; L-Glutamine; L-Serine; Succinyl-CoA; Propanoyl-CoA; Glycerone phosphate; Butanoyl-CoA; (S)-Malate; Citrate; Glycolate; Hydroxypyruvate; 3-Phospho-D-glycerate; Oxalate; D-Glycerate; Glycolaldehyde; Isocitrate; Oxalyl-CoA; Acetoacetyl-CoA; cis-Aconitate; meso-Tartaric acid; 2-Phospho-D-glycerate; (S)-Methylmalonyl-CoA; Formyl-CoA; Crotonoyl-CoA; Pentanoyl-CoA; (R,R)-Tartaric acid; Dihydroxyfumarate; 2-Phosphoglycolate; 4-Hydroxy-2-oxoglutarate; 2-Hydroxy-3-oxopropanoate; D-Ribulose 1,5-bisphosphate; (R)-Methylmalonyl-CoA; Ethylene glycol; Mesaconate; 3-Ethylmalate; 3-Oxalomalate; 3-Propylmalate; Formyl phosphate; 2-Hydroxy-3-oxoadipate; 2-Hydroxy-3-oxosuccinate; trans-2,3-Epoxysuccinate; (R)-3-Hydroxybutanoyl-CoA; L-threo-3-Methylaspartate; L-Malyl-CoA; L-erythro-3-Methylmalyl-CoA; 2-Methylfumaryl-CoA; N-Formylderivatives; (2S)-Ethylmalonyl-CoA; (2S)-Methylsuccinyl-CoA; (2R)-Ethylmalonyl-CoA; D-Ribulose 1-phosphate

[Modules complete in this genome]
* Glycine cleavage system (M00621)

[Related pathways]
* Glycolysis / Gluconeogenesis; Citrate cycle (TCA cycle); Pentose phosphate pathway; Ascorbate and aldarate metabolism; Fatty acid degradation; Purine metabolism; Alanine, aspartate and glutamate metabolism; Glycine, serine and threonine metabolism; Pyruvate metabolism; Carbon fixation by Calvin cycle; Vitamin B6 metabolism; Nitrogen metabolism
